Lactobacillus parafarraginis DSM 18390 = JCM 14109 (Tjmoutinho/Lactobacillus): Purine metabolism
Organism: Lentilactobacillus parafarraginis DSM 18390 = JCM 14109
44 reactions and 45 genes.
The model file names no subsystems; reactions are grouped by the subsystem or pathway that their identifiers have in BiGG, VMH, KEGG or MetaCyc, so a group may be only a fragment of its pathway.

1. ATP phosphohydrolase (protein-secreting), EC 3.6.1.15, 3.6.1.3, 3.6.1.5
   H2O + ATP → ADP + Phosphate + H+  (cytosol)
   Genes: 1423786_._3_._peg_._3247 or (1423786_._3_._peg_._2782 or 1423786_._3_._peg_._829)

2. guanosine-3',5'-bis(diphosphate) 3'-diphosphohydrolase, EC 3.1.7.2
   H2O + Guanosine 3',5'-bis(diphosphate) → PPi + GDP  (cytosol)
   Genes: 1423786_._3_._peg_._1514

3. ATP:AMP phosphotransferase, EC 2.7.4.3
   ATP + AMP + H+ ⇌ 2 ADP  (cytosol)
   Genes: 1423786_._3_._peg_._52

4. 2'-Deoxyguanosine 5'-triphosphate:oxydized-thioredoxin 2'-oxidoreductase, EC 1.17.4.2
   GTP + trdrd → H2O + dGTP + trdox  (cytosol)
   Genes: 1423786_._3_._peg_._2884

5. ATP:deoxyguanosine 5'-phosphotransferase, EC 2.7.1.113
   ATP + Deoxyguanosine ⇌ ADP + H+ + dGMP  (cytosol)
   Genes: ((1423786_._3_._peg_._14 or 1423786_._3_._peg_._3094) and (1423786_._3_._peg_._14 or 1423786_._3_._peg_._3094)) or (1423786_._3_._peg_._14 or 1423786_._3_._peg_._3094)

6. ATP:(d)GMP phosphotransferase, EC 2.7.4.12, 2.7.4.8
   ATP + H+ + dGMP ⇌ ADP + dGDP  (cytosol)
   Genes: 1423786_._3_._peg_._930 or 1423786_._3_._peg_._930

7. Adenosine ribohydrolase, EC 3.2.2.1, 3.2.2.7, 3.2.2.8
   H2O + Adenosine ⇌ D-Ribose + Adenine  (cytosol)
   Genes: 1423786_._3_._peg_._1654

8. Xanthosine ribohydrolase, EC 3.2.2.1, 3.2.2.8
   H2O + Xanthosine ⇌ D-Ribose + XAN  (cytosol)
   Genes: 1423786_._3_._peg_._1654

9. Inosine ribohydrolase, EC 3.2.2.1, 3.2.2.2, 3.2.2.8
   H2O + Inosine ⇌ D-Ribose + HYXN  (cytosol)
   Genes: 1423786_._3_._peg_._1654

10. Guanosine ribohydrolase, EC 3.2.2.1, 3.2.2.8
   H2O + Guanosine ⇌ D-Ribose + Guanine  (cytosol)
   Genes: 1423786_._3_._peg_._1654

11. GMP:diphosphate 5-phospho-alpha-D-ribosyltransferase, EC 2.4.2.22, 2.4.2.7, 2.4.2.8
   PRPP + Guanine → PPi + H+ + GMP  (cytosol)
   Genes: 1423786_._3_._peg_._891

12. inosine-5'-phosphate:NADP+ oxidoreductase (aminating), EC 1.6.6.8, 1.7.1.7
   NADPH + 2 H+ + GMP → NADP + NH3 + IMP  (cytosol)
   Genes: 1423786_._3_._peg_._1682

13. IMP:L-aspartate ligase (GDP-forming), EC 6.3.4.4
   GTP + L-Aspartate + IMP → Phosphate + GDP + 2 H+ + Adenylosuccinate  (cytosol)
   Genes: 1423786_._3_._peg_._1683

14. N6-(1,2-dicarboxyethyl)AMP AMP-lyase (fumarate-forming), EC 4.3.2.2
   Adenylosuccinate ⇌ AMP + Fumarate  (cytosol)
   Genes: 1423786_._3_._peg_._1685 or 1423786_._3_._peg_._1685

15. 1-(5'-Phosphoribosyl)-5-amino-4-(N-succinocarboxamide)-imidazole AMP-lyase, EC 4.3.2.2
   SAICAR ⇌ H+ + Fumarate + AICAR  (cytosol)
   Genes: 1423786_._3_._peg_._1685 or 1423786_._3_._peg_._1685

16. 10-Formyltetrahydrofolate:5'-phosphoribosyl-5-amino-4-imidazolecarboxamide formyltransferase, EC 2.1.2.3
   10-Formyltetrahydrofolate + AICAR ⇌ Tetrahydrofolate + FAICAR  (cytosol)
   Genes: 1423786_._3_._peg_._1072 and 1423786_._3_._peg_._1072

17. 10-Formyltetrahydrofolate:5'-phosphoribosylglycinamide formyltransferase, EC 2.1.2.2
   10-Formyltetrahydrofolate + GAR ⇌ H+ + Tetrahydrofolate + N-Formyl-GAR  (cytosol)
   Genes: 1423786_._3_._peg_._1071 or 1423786_._3_._peg_._1071

18. 5'-Phosphoribosylformylglycinamide:L-glutamine amido-ligase (ADP-forming), EC 6.3.5.3
   H2O + ATP + L-Glutamine + N-Formyl-GAR → ADP + Phosphate + L-Glutamate + H+ + 5'-Phosphoribosylformylglycinamidine  (cytosol)
   Genes: (1423786_._3_._peg_._1067 or 1423786_._3_._peg_._1068) and 1423786_._3_._peg_._1066

19. 2-(Formamido)-N1-(5-phosphoribosyl)acetamidine cyclo-ligase (ADP-forming), EC 6.3.3.1
   ATP + 5'-Phosphoribosylformylglycinamidine ⇌ ADP + Phosphate + H+ + AIR  (cytosol)
   Genes: 1423786_._3_._peg_._1070 or 1423786_._3_._peg_._1070

20. IMP 1,2-hydrolase (decyclizing), EC 2.1.2.3, 3.5.4.10
   H2O + IMP ⇌ FAICAR  (cytosol)
   Genes: 1423786_._3_._peg_._1072 and 1423786_._3_._peg_._1072

21. IMP:NAD+ oxidoreductase, EC 1.1.1.205
   H2O + NAD + IMP ⇌ NADH + H+ + XMP  (cytosol)
   Genes: 1423786_._3_._peg_._300

22. ATP:GMP phosphotransferase, EC 2.7.4.8
   ATP + H+ + GMP ⇌ ADP + GDP  (cytosol)
   Genes: 1423786_._3_._peg_._930 or 1423786_._3_._peg_._930

23. Guanine aminohydrolase, EC 3.5.4.3
   H2O + H+ + Guanine ⇌ NH3 + XAN  (cytosol)
   Genes: 1423786_._3_._peg_._677

24. XMP:pyrophosphate phosphoribosyltransferase, EC 2.4.2.22, 2.4.2.8
   PRPP + XAN → PPi + H+ + XMP  (cytosol)
   Genes: 1423786_._3_._peg_._891 or 1423786_._3_._peg_._68

25. IMP:diphosphate phospho-D-ribosyltransferase, EC 2.4.2.8
   PRPP + HYXN → PPi + H+ + IMP  (cytosol)
   Genes: 1423786_._3_._peg_._891

26. AMP:diphosphate phospho-D-ribosyltransferase, EC 2.4.2.7, 2.4.2.8
   PRPP + Adenine → PPi + AMP + H+  (cytosol)
   Genes: 1423786_._3_._peg_._165 or 1423786_._3_._peg_._3673

27. 5-phosphoribosylamine:diphosphate phospho-alpha-D-ribosyltransferase (glutamate-amidating), EC 2.4.2.14
   H2O + L-Glutamine + PRPP → PPi + L-Glutamate + H+ + 5-Phosphoribosylamine  (cytosol)
   Genes: 1423786_._3_._peg_._1069 or 1423786_._3_._peg_._2443

28. 5-Phospho-D-ribosylamine:glycine ligase (ADP-forming), EC 6.3.4.13
   ATP + Glycine + 5-Phosphoribosylamine → ADP + Phosphate + H+ + GAR  (cytosol)
   Genes: 1423786_._3_._peg_._1073

29. 1-(5-Phosphoribosyl)-5-amino-4-carboxyimidazole:L-aspartate ligase (ADP-forming), EC 6.3.2.6
   ATP + L-Aspartate + 5'-Phosphoribosyl-4-carboxy-5-aminoimidazole → ADP + Phosphate + H+ + SAICAR  (cytosol)
   Genes: 1423786_._3_._peg_._1064 or 1423786_._3_._peg_._1070

30. ADPribose ribophosphohydrolase, EC 3.6.1.-, 3.6.1.13, 3.6.1.21
   H2O + ADPribose → AMP + 2 H+ + ribose-5-phosphate  (cytosol)
   Genes: 1423786_._3_._peg_._1393

31. ATP:deoxyadenosine 5'-phosphotransferase, EC 2.7.1.76
   ATP + Deoxyadenosine ⇌ ADP + H+ + dAMP  (cytosol)
   Genes: (1423786_._3_._peg_._14 or 1423786_._3_._peg_._3094) and (1423786_._3_._peg_._14 or 1423786_._3_._peg_._3094)

32. ATP:dAMP phosphotransferase, EC 2.7.4.11, 2.7.4.3
   ATP + H+ + dAMP ⇌ ADP + dADP  (cytosol)
   Genes: 1423786_._3_._peg_._52

33. 2'-Deoxyadenosine 5'-diphosphate:oxidized-thioredoxin 2'-oxidoreductase, EC 1.17.4.1
   ADP + trdrd → H2O + dADP + trdox  (cytosol)
   Genes: (1423786_._3_._peg_._2604 or 1423786_._3_._peg_._2605) and (1423786_._3_._peg_._2606 or 1423786_._3_._peg_._2607) and 1423786_._3_._peg_._3134

34. ATP:GTP 3'-diphosphotransferase, EC 2.7.6.5
   ATP + GTP ⇌ AMP + 2 H+ + Guanosine 5'-triphosphate,3'-diphosphate  (cytosol)
   Genes: 1423786_._3_._peg_._1514 or (1423786_._3_._peg_._1364 or 1423786_._3_._peg_._2898)

35. Urea amidohydrolase, EC 3.5.1.5
   H2O + 2 H+ + Urea → CO2 + 2 NH3  (cytosol)
   Genes: 1423786_._3_._peg_._2358

36. 2',3'-Cyclic AMP 3'-nucleotidohydrolase, EC 3.1.4.16
   H2O + 2',3'-Cyclic AMP → H+ + 3'-AMP  (cytosol)
   Genes: 1423786_._3_._peg_._1642

37. 2',3'-Cyclic GMP 3'-nucleotidohydrolase, EC 3.1.4.16
   H2O + 2',3'-Cyclic GMP → H+ + Gp  (cytosol)
   Genes: 1423786_._3_._peg_._1642

38. ATP:adenosine 5'-phosphotransferase, EC 2.7.1.20, 2.7.1.74
   ATP + Adenosine ⇌ ADP + AMP + H+  (cytosol)
   Genes: 1423786_._3_._peg_._1709

39. 2'-Deoxyguanosine 5'-diphosphate:oxidized-thioredoxin 2'-oxidoreductase, EC 1.17.4.1
   GDP + trdrd → H2O + dGDP + trdox  (cytosol)
   Genes: (1423786_._3_._peg_._2604 or 1423786_._3_._peg_._2605) and (1423786_._3_._peg_._2606 or 1423786_._3_._peg_._2607) and 1423786_._3_._peg_._3134

40. 5-Hydroxyisourate amidohydrolase, EC 3.5.2.17
   H2O + 5-Hydroxyisourate → H+ + 5-Hydroxy-2-oxo-4-ureido-2,5-dihydro-1H-imidazole-5-carboxylate  (cytosol)
   Genes: 1423786_._3_._peg_._2939 or 1423786_._3_._peg_._2940 or 1423786_._3_._peg_._2941

41. rxn04457
   5-Hydroxy-2-oxo-4-ureido-2,5-dihydro-1H-imidazole-5-carboxylate → CO2 + (R)-Allantoin  (cytosol)

42. allantoate amidinohydrolase (decarboxylating), EC 3.5.3.9
   H2O + 2 H+ + Allantoate → CO2 + NH3 + Ureidoglycine  (cytosol)
   Genes: 1423786_._3_._peg_._2292 or 1423786_._3_._peg_._3191

43. Ureidoglycine aminohydrolase, EC 3.5.3.-, 3.5.3.26
   H2O + Ureidoglycine ⇌ NH3 + Ureidoglycolate  (cytosol)
   Genes: 1423786_._3_._peg_._2292 or 1423786_._3_._peg_._3191

44. 2'-Deoxyadenosine 5'-triphosphate:oxydized-thioredoxin 2'-oxidoreductase, EC 1.17.4.2
   ATP + trdrd → H2O + dATP + trdox  (cytosol)
   Genes: 1423786_._3_._peg_._2884